One subsystem of 1496.897 (emmamglass/PATHGENN), a genome-scale metabolic model of Clostridioides difficile: 4 reactions and 4 genes.
The model file names no subsystems; reactions are grouped by the subsystem or pathway that their identifiers have in BiGG, VMH, KEGG or MetaCyc, so a group may be only a fragment of its pathway.
The model names genes by KEGG entries, such as cdf:CD630_04480. These are probably homologs, not this organism's own genes.

1. Ornithine Racemase, EC 5.1.1.10, 5.1.1.12, 5.1.1.9
   Ornithine <=> D-Ornithine  (cytosol)
   Genes: cdf:CD630_04480

2. D-Ornithine 4,5-aminomutase, EC 5.4.3.5
   D-Ornithine <=> 2,4-Diaminopentanoate  (cytosol)
   Genes: cdf:CD630_04450 or cdf:CD630_04460

3. D-Threo-2,4-Diaminopentanoate:Nadp+ Oxidoreductase(Deaminating), EC 1.4.1.12
   H2O + NADP + 2,4-Diaminopentanoate <=> 2-Amino-4-oxopentanoate + NADPH + NH3 + H+  (cytosol)
   Genes: cdf:CD630_04420

4. D-threo-2,4-diaminopentanoate:NAD+ oxidoreductase (deaminating), EC 1.4.1.12
   H2O + NAD + 2,4-Diaminopentanoate <=> NADH + NH3 + H+ + 2-Amino-4-oxopentanoate  (cytosol)
   Genes: cdf:CD630_04420

Genes: cdf:CD630_04450, cdf:CD630_04460, cdf:CD630_04420, cdf:CD630_04480

Subsystem: D-Arginine and D-ornithine metabolism